Gut microbiome atlas model msp_1003: D-Glutamine and D-glutamate metabolism
Organism: [Eubacterium] sp. CAG:841 (metagenomic species pangenome msp_1003)
4 reactions.
The model file names no subsystems; reactions are grouped by the subsystem or pathway that their identifiers have in BiGG, VMH, KEGG or MetaCyc, so a group may be only a fragment of its pathway.

reaction | equation | compartment | EC | gene rule | PMID
rxn00193: L-Glutamate racemase | L-Glutamate <-> D-Glutamate | cytosol | 5.1.1.3 | - | -
rxn02008: UDP-N-acetylmuramoyl-L-alanine:D-glutamate ligase(ADP-forming) | ATP + D-Glutamate + UDP-N-acetylmuramoyl-L-alanine -> ADP + Phosphate + H+ + UDP-N-acetylmuramoyl-L-alanyl-D-glutamate | cytosol | 6.3.2.9 | - | -
rxn01153: D-Glutamine amidohydrolase | H2O + D-Glutamine -> NH3 + D-Glutamate | cytosol | 3.5.1.2, 3.5.1.35, 3.5.1.38 | - | -
rxn02286: UDP-N-acetylmuramate:L-alanine ligase (ADP-forming) | ATP + L-Alanine + UDP-MurNAc -> ADP + Phosphate + H+ + UDP-N-acetylmuramoyl-L-alanine | cytosol | 6.3.2.8 | - | -